# Cardiolipin Biosynthesis CL(18:1(9Z)/18:4(6Z,9Z,12Z,15Z)/20:5(5Z,8Z,11Z,14Z,17Z)/22:5(4Z,7Z,10Z,13Z,16Z)) (SMP0653592)

Organism: Rattus norvegicus
Category: Metabolite Pathway / Metabolic

## Summary
Cardiolipin (CL) is an important component of the inner mitochondrial membrane where it constitutes about 20% of the total lipid composition. It is essential for the optimal function of numerous enzymes that are involved in mitochondrial energy metabolism (Wikipedia). Cardiolipin biosynthesis occurs mainly in the mitochondria, but there also exists an alternative synthesis route for CDP-diacylglycerol that takes place in the endoplasmic reticulum. This second route may supplement this pathway. All membrane-localized enzymes are coloured dark green in the image. First, dihydroxyacetone phosphate (or glycerone phosphate) from glycolysis is used by the cytosolic enzyme glycerol-3-phosphate dehydrogenase [NAD(+)] to synthesize sn-glycerol 3-phosphate. Second, the mitochondrial outer membrane enzyme glycerol-3-phosphate acyltransferase esterifies an acyl-group to the sn-1 position of sn-glycerol 3-phosphate to form 1-acyl-sn-glycerol 3-phosphate (lysophosphatidic acid or LPA). Third, the enzyme 1-acyl-sn-glycerol-3-phosphate acyltransferase converts LPA into phosphatidic acid (PA or 1,2-diacyl-sn-glycerol 3-phosphate) by esterifying an acyl-group to the sn-2 position of the glycerol backbone. PA is then transferred to the inner mitochondrial membrane to continue cardiolipin synthesis. Fourth, magnesium-dependent phosphatidate cytidylyltransferase catalyzes the conversion of PA into CDP-diacylglycerol. Fifth, CDP-diacylglycerol--glycerol-3-phosphate 3-phosphatidyltransferase synthesizes phosphatidylglycerophosphate (PGP). Sixth, phosphatidylglycerophosphatase and protein-tyrosine phosphatase dephosphorylates PGP to form phosphatidylglycerol (PG). Last, cardiolipin synthase catalyzes the synthesis of cardiolipin by transferring a phosphatidyl group from a second CDP-diacylglycerol to PG. It requires a divalent metal cation cofactor.

## References
PMID 15057822, PMID 22673903, PMID 15489334, PMID 15632090